A KEGG organism pathway
Organism: Athene noctua (little owl) (Eukaryotes > Animals > Birds > Strigiformes)
The steps and any description are KEGG's general ones. This genome's genes are matched to them by orthology.
Only part of this genome's gene assignments is listed here. (part 9 of 9)

[Further reactions]
Protein N6,N6-dimethyl-L-lysine <=> Protein N6,N6,N6-trimethyl-L-lysine. S-Adenosyl-L-methionine + Protein N6,N6-dimethyl-L-lysine <=> S-Adenosyl-L-homocysteine + Protein N6,N6,N6-trimethyl-L-lysine (R04867, EC 2.1.1.354, 2.1.1.355, 2.1.1.356, 2.1.1.359, 2.1.1.360, 2.1.1.366). Catalysed by [histone H3]-lysine4 N-trimethyltransferase ASH1L: ASH1L; [histone H3]-lysine4 N-trimethyltransferase MLL1: KMT2A; [histone H3]-lysine4 N-trimethyltransferase MLL3: KMT2C; [histone H3]-lysine4 N-trimethyltransferase MLL5: KMT2E; [histone H3]-N6,N6-dimethyl-lysine9 N-methyltransferase: SETDB1 (141971745); [histone H3]-lysine4 N-trimethyltransferase SETD1: SETD1B; [histone H3]-lysine36 N-trimethyltransferase: SETD2; [histone H3]-lysine36 N-dimethyltransferase NSD2: NSD2; [histone H3]-lysine4/36 N-trimethyltransferase SMYD: SMYD2, SMYD1, SMYD3; [histone H3]-lysine79 N-trimethyltransferase: DOT1L; [histone H3]-lysine27 N-trimethyltransferase EZH2: EZH2; [histone H3]-lysine9 N-trimethyltransferase PRDM2: PRDM2; [histone H3]-lysine36 N-dimethyltransferase NSD1: NSD1; [histone H3]-lysine27 N-trimethyltransferase EZH1: EZH1.
Glutaminyl-tRNA <=> L-Glutamyl-tRNA(Gln). Glutaminyl-tRNA + L-Glutamate + Orthophosphate + ADP <=> L-Glutamyl-tRNA(Gln) + L-Glutamine + ATP + H2O (R03905, EC 6.3.5.7). Catalysed by aspartyl-tRNA(Asn)/glutamyl-tRNA(Gln) amidotransferase subunit B: GATB (141959762).
Chondroitin <=> Dermatan (R04104, EC 5.1.3.19). Catalysed by chondroitin-glucuronate 5-epimerase: DSEL (141957568), DSE (141968640).
3-Hydroxyisovaleryl-CoA <=> 3-Methylcrotonyl-CoA. 3-Hydroxyisovaleryl-CoA <=> 3-Methylcrotonyl-CoA + H2O (R04137, EC 4.2.1.17). Catalysed by enoyl-CoA hydratase: ECHS1; enoyl-CoA hydratase / 3-hydroxyacyl-CoA dehydrogenase / 3,2-trans-enoyl-CoA isomerase: EHHADH; enoyl-CoA hydratase / long-chain 3-hydroxyacyl-CoA dehydrogenase: HADHA.
2-Acyl-1-alkyl-sn-glycero-3-phosphate <=> 1-Alkyl-2-acylglycerol. 2-Acyl-1-alkyl-sn-glycero-3-phosphate + H2O <=> 1-Alkyl-2-acylglycerol + Orthophosphate (R04162, EC 3.1.3.4). Catalysed by phospholipid phosphatase: PLPP3, PLPP2, PLPP1.
alpha-D-Galactosyl-(1->4)-beta-D-galactosyl-(1->4)-beta-D-glucosyl-(1<->1)-ceramide <=> Lactosylceramide. alpha-D-Galactosyl-(1->4)-beta-D-galactosyl-(1->4)-beta-D-glucosyl-(1<->1)-ceramide + H2O <=> D-Galactose + Lactosylceramide (R03618, EC 3.2.1.22). Catalysed by alpha-galactosidase: GLA.
(2S,3S)-3-Hydroxy-2-methylbutanoyl-CoA <=> 2-Methylacetoacetyl-CoA. (2S,3S)-3-Hydroxy-2-methylbutanoyl-CoA + NAD+ <=> 2-Methylacetoacetyl-CoA + NADH + H+ (R04203, EC 1.1.1.35). Catalysed by 3-hydroxyacyl-CoA dehydrogenase: HADH; enoyl-CoA hydratase / 3-hydroxyacyl-CoA dehydrogenase / 3,2-trans-enoyl-CoA isomerase: EHHADH.
(2S,3S)-3-Hydroxy-2-methylbutanoyl-CoA <=> 2-Methylbut-2-enoyl-CoA. (2S,3S)-3-Hydroxy-2-methylbutanoyl-CoA <=> 2-Methylbut-2-enoyl-CoA + H2O (R04204, EC 4.2.1.17). Catalysed by enoyl-CoA hydratase: ECHS1; enoyl-CoA hydratase / 3-hydroxyacyl-CoA dehydrogenase / 3,2-trans-enoyl-CoA isomerase: EHHADH; enoyl-CoA hydratase / long-chain 3-hydroxyacyl-CoA dehydrogenase: HADHA.
2-Methylbut-2-enoyl-CoA <=> (S)-2-Methylbutanoyl-CoA. (S)-2-Methylbutanoyl-CoA + Acceptor <=> 2-Methylbut-2-enoyl-CoA + Reduced acceptor (R03172, EC 1.3.8.1, 1.3.8.5, 1.3.8.7). Catalysed by butyryl-CoA dehydrogenase: ACADS; acyl-CoA dehydrogenase: ACADM; short-chain 2-methylacyl-CoA dehydrogenase: ACADSB.
2-Aminoethylphosphonate <=> CMP-2-aminoethylphosphonate. CTP + 2-Aminoethylphosphonate <=> Diphosphate + CMP-2-aminoethylphosphonate (R04247, EC 2.7.7.14). Catalysed by ethanolamine-phosphate cytidylyltransferase: PCYT2.
CMP-2-aminoethylphosphonate <=> Diacylglyceryl-2-aminoethylphosphonate. CMP-2-aminoethylphosphonate + 1,2-Diacyl-sn-glycerol <=> CMP + Diacylglyceryl-2-aminoethylphosphonate (R04920, EC 2.7.8.1). Catalysed by choline/ethanolamine phosphotransferase: CEPT1.
O-1-Alk-1-enyl-2-acyl-sn-glycero-3-phosphoethanolamine <=> 1-Alkyl-2-acylglycerophosphoethanolamine. 1-Alkyl-2-acylglycerophosphoethanolamine + 2 Ferrocytochrome b5 + Oxygen + 2 H+ <=> O-1-Alk-1-enyl-2-acyl-sn-glycero-3-phosphoethanolamine + 2 Ferricytochrome b5 + 2 H2O (R04571, EC 1.14.19.77). Catalysed by plasmanylethanolamine desaturase: PEDS1 (141967132).
O-1-Alk-1-enyl-2-acyl-sn-glycero-3-phosphoethanolamine <=> 1-Alkenyl-2-acylglycerol. O-1-Alk-1-enyl-2-acyl-sn-glycero-3-phosphoethanolamine + CMP <=> 1-Alkenyl-2-acylglycerol + CDP-ethanolamine (R07384, EC 2.7.8.1). Catalysed by choline/ethanolamine phosphotransferase: CEPT1.
O-1-Alk-1-enyl-2-acyl-sn-glycero-3-phosphoethanolamine <=> 2-Acyl-1-(1-alkenyl)-sn-glycero-3-phosphate. O-1-Alk-1-enyl-2-acyl-sn-glycero-3-phosphoethanolamine + H2O <=> 2-Acyl-1-(1-alkenyl)-sn-glycero-3-phosphate + Ethanolamine (R07385, EC 3.1.4.4). Catalysed by phospholipase D1/2: PLD1; phospholipase D3/4: PLD4, PLD3.
Phosphatidylinositol-3,4,5-trisphosphate <=> 1-Phosphatidyl-D-myo-inositol 4,5-bisphosphate. Phosphatidylinositol-3,4,5-trisphosphate + H2O <=> 1-Phosphatidyl-D-myo-inositol 4,5-bisphosphate + Orthophosphate (R04513, EC 3.1.3.67). Catalysed by phosphatidylinositol-3,4,5-trisphosphate 3-phosphatase and dual-specificity protein phosphatase PTEN: PTEN.
Phosphatidylinositol-3,4,5-trisphosphate <=> 1-Phosphatidyl-D-myo-inositol 4,5-bisphosphate. ATP + 1-Phosphatidyl-D-myo-inositol 4,5-bisphosphate <=> ADP + Phosphatidylinositol-3,4,5-trisphosphate (R04545, EC 2.7.1.153). Catalysed by phosphatidylinositol-4,5-bisphosphate 3-kinase catalytic subunit alpha/beta/delta: PIK3CB (141963185), PIK3CA (141963284), PIK3CD (141969369); phosphatidylinositol-4,5-bisphosphate 3-kinase catalytic subunit gamma: PIK3CG (141959376).
D-Galactosyl-N-acetyl-D-galactosaminyl-(N-acetylneuraminyl)-D-galactosyl-D-glucosylceramide <=> N-Acetyl-D-galactosaminyl-(N-acetylneuraminyl)-D-galactosyl-D-glucosylceramide. D-Galactosyl-N-acetyl-D-galactosaminyl-(N-acetylneuraminyl)-D-galactosyl-D-glucosylceramide + H2O <=> N-Acetyl-D-galactosaminyl-(N-acetylneuraminyl)-D-galactosyl-D-glucosylceramide + D-Galactose (R04633, EC 3.2.1.23). Catalysed by beta-galactosidase: GLB1.
GM3 <=> Lactosylceramide. Lactosylceramide + N-Acetylneuraminate <=> GM3 + H2O (R03491, EC 3.2.1.18). Catalysed by sialidase-2/3/4: NEU2, NEU4.
5-Hydroxyindoleacetaldehyde <=> 5-Hydroxyindoleacetate. 5-Hydroxyindoleacetaldehyde + NAD+ + H2O <=> 5-Hydroxyindoleacetate + H+ + NADH (R04903, EC 1.2.1.3). Catalysed by aldehyde dehydrogenase (NAD+): ALDH2, ALDH3A2; aldehyde dehydrogenase family 9 member A1: ALDH9A1; aldehyde dehydrogenase family 7 member A1: ALDH7A1.
5-Hydroxyindoleacetaldehyde <=> 5-Hydroxyindoleacetate. 5-Hydroxyindoleacetaldehyde + Oxygen + H2O <=> 5-Hydroxyindoleacetate + Hydrogen peroxide (R04904, EC 1.2.3.1). Catalysed by aldehyde oxidase: AOX1.
5-Hydroxykynurenamine <=> 4,6-Dihydroxyquinoline. 5-Hydroxykynurenamine + H2O + Oxygen <=> 4,6-Dihydroxyquinoline + Ammonia + Hydrogen peroxide + H2O (R04908, EC 1.4.3.4). Catalysed by monoamine oxidase: 141960113, MAOB.
5-Hydroxykynurenamine <=> 5-Hydroxykynurenine. 5-Hydroxykynurenamine + CO2 <=> 5-Hydroxykynurenine (R04909, EC 4.1.1.28). Catalysed by aromatic-L-amino-acid/L-tryptophan decarboxylase: DDC.
Se-Methyl-L-selenocysteine <=> Methaneselenol. Se-Methyl-L-selenocysteine + H2O <=> Pyruvate + Ammonia + Methaneselenol (R09366, EC 4.4.1.13). Catalysed by kynurenine---oxoglutarate transaminase / cysteine-S-conjugate beta-lyase / glutamine---phenylpyruvate transaminase: KYAT3, KYAT1.
L-Selenocystathionine <=> Selenohomocysteine. L-Selenocystathionine + H2O <=> Selenohomocysteine + Ammonia + Pyruvate (R04941, EC 4.4.1.13). Catalysed by kynurenine---oxoglutarate transaminase / cysteine-S-conjugate beta-lyase / glutamine---phenylpyruvate transaminase: KYAT3, KYAT1.
D-Urobilinogen <=> Bilirubin beta-diglucuronide. Bilirubin beta-diglucuronide + 2 H2O + 3 Reduced acceptor <=> D-Urobilinogen + 2 D-Glucuronate + 3 Acceptor (R04979, EC 3.2.1.31). Catalysed by beta-glucuronidase: GUSB.
GA1 <=> GA2. GA1 + H2O <=> GA2 + D-Galactose (R05112, EC 3.2.1.23). Catalysed by beta-galactosidase: GLB1.
trans-3-Chloroacrylic acid <=> trans-3-Chloroallyl aldehyde. trans-3-Chloroallyl aldehyde + H2O <=> trans-3-Chloroacrylic acid + 2 H+ (R05237, EC 1.2.1.3). Catalysed by aldehyde dehydrogenase (NAD+): ALDH2, ALDH3A2.
trans-3-Chloroallyl aldehyde <=> trans-3-Chloro-2-propene-1-ol. trans-3-Chloro-2-propene-1-ol + NAD+ <=> trans-3-Chloroallyl aldehyde + NADH + H+ (R05233, EC 1.1.1.1). Catalysed by S-(hydroxymethyl)glutathione dehydrogenase / alcohol dehydrogenase: 141960305.
cis-3-Chloroacrylic acid <=> cis-3-Chloroallyl aldehyde. cis-3-Chloroallyl aldehyde + H2O <=> cis-3-Chloroacrylic acid + 2 H+ (R05238, EC 1.2.1.3). Catalysed by aldehyde dehydrogenase (NAD+): ALDH2, ALDH3A2.
cis-3-Chloroallyl aldehyde <=> cis-3-Chloro-2-propene-1-ol. cis-3-Chloro-2-propene-1-ol + NAD+ <=> cis-3-Chloroallyl aldehyde + NADH + H+ (R05234, EC 1.1.1.1). Catalysed by S-(hydroxymethyl)glutathione dehydrogenase / alcohol dehydrogenase: 141960305.
Chloroacetic acid <=> Chloroacetaldehyde. Chloroacetaldehyde + NAD+ + H2O <=> Chloroacetic acid + NADH + H+ (R05286, EC 1.2.1.3). Catalysed by aldehyde dehydrogenase (NAD+): ALDH2, ALDH3A2.
cis-2-Chloro-4-carboxymethylenebut-2-en-1,4-olide <=> 2-Chloromaleylacetate. cis-2-Chloro-4-carboxymethylenebut-2-en-1,4-olide + H2O <=> 2-Chloromaleylacetate (R05511, EC 3.1.1.45). Catalysed by carboxymethylenebutenolidase: 141956674, CMBL.
1-Phosphatidyl-1D-myo-inositol 3,5-bisphosphate <=> 1-Phosphatidyl-1D-myo-inositol 3-phosphate. ATP + 1-Phosphatidyl-1D-myo-inositol 3-phosphate <=> ADP + 1-Phosphatidyl-1D-myo-inositol 3,5-bisphosphate (R05802, EC 2.7.1.150). Catalysed by 1-phosphatidylinositol-3-phosphate 5-kinase: PIKFYVE (141962681).
GD1a <=> GM1b. CMP-N-acetylneuraminate + GM1b <=> CMP + GD1a (R05959, EC 2.4.3.7). Catalysed by N-acetylgalactosaminide alpha-2,6-sialyltransferase (sialyltransferase 7D): ST6GALNAC4; N-acetylgalactosaminide alpha-2,6-sialyltransferase (sialyltransferase 7E): ST6GALNAC5 (141960636).
Forssman antigen <=> Globoside. UDP-N-acetyl-D-galactosamine + Globoside <=> UDP + Forssman antigen (R05965, EC 2.4.1.88). Catalysed by globoside alpha-N-acetylgalactosaminyltransferase: GBGT1.
Type IA glycolipid <=> IV2Fuc-Lc4Cer. UDP-N-acetyl-D-galactosamine + IV2Fuc-Lc4Cer <=> UDP + Type IA glycolipid (R06167, EC 2.4.1.40). Catalysed by histo-blood group ABO system transferase: 141970549.
Type II A antigen <=> IV2Fuc-nLc4Cer. UDP-N-acetyl-D-galactosamine + IV2Fuc-nLc4Cer <=> UDP + Type II A antigen (R06187, EC 2.4.1.40). Catalysed by histo-blood group ABO system transferase: 141970549.
Type IIIH glycolipid <=> Type IIIA glycolipid. UDP-N-acetyl-D-galactosamine + Type IIIH glycolipid <=> UDP + Type IIIA glycolipid (R06197, EC 2.4.1.40). Catalysed by histo-blood group ABO system transferase: 141970549.
20-HETE <=> Arachidonate. Arachidonate + [Reduced NADPH---hemoprotein reductase] + Oxygen <=> 20-HETE + [Oxidized NADPH---hemoprotein reductase] + H2O (R07041, EC 1.14.14.80). Catalysed by long-chain fatty acid omega-monooxygenase: CYP2U1 (141960283).
11H-14,15-EETA <=> 15(S)-HPETE. 15(S)-HPETE <=> 11H-14,15-EETA (R07043, EC 1.14.14.1). Catalysed by cytochrome P450 family 2 subfamily C: 141960942; cytochrome P450 family 2 subfamily J: CYP2J19.
15(S)-HPETE <=> 15H-11,12-EETA (R07042, EC 1.14.14.1). Catalysed by cytochrome P450 family 2 subfamily C: 141960942; cytochrome P450 family 2 subfamily J: CYP2J19.
15H-11,12-EETA <=> 11,12,15-THETA. 15H-11,12-EETA + H2O <=> 11,12,15-THETA (R07044, EC 1.14.14.1). Catalysed by cytochrome P450 family 2 subfamily J: CYP2J19.
11H-14,15-EETA <=> 11,14,15-THETA. 11H-14,15-EETA + H2O <=> 11,14,15-THETA (R07045, EC 1.14.14.1). Catalysed by cytochrome P450 family 2 subfamily J: CYP2J19.
19(S)-HETE <=> Arachidonate. Arachidonate + [Reduced NADPH---hemoprotein reductase] + Oxygen <=> 19(S)-HETE + [Oxidized NADPH---hemoprotein reductase] + H2O (R07046, EC 1.14.14.1, 1.14.14.80). Catalysed by cytochrome P450 family 2 subfamily J: CYP2J19; long-chain fatty acid omega-monooxygenase: CYP2U1.
9(10)-EpOME <=> Linoleate. Linoleate + Oxygen + NADPH + H+ <=> 9(10)-EpOME + NADP+ + H2O (R07055, EC 1.14.14.1). Catalysed by cytochrome P450 family 2 subfamily C: 141960942; cytochrome P450 family 2 subfamily J: CYP2J19.
12(13)-EpOME <=> Linoleate. Linoleate + Oxygen + NADPH + H+ <=> 12(13)-EpOME + NADP+ + H2O (R07056, EC 1.14.14.1). Catalysed by cytochrome P450 family 2 subfamily C: 141960942; cytochrome P450 family 2 subfamily J: CYP2J19.
1-(1-Alkenyl)-sn-glycero-3-phosphoethanolamine <=> O-1-Alk-1-enyl-2-acyl-sn-glycero-3-phosphoethanolamine. O-1-Alk-1-enyl-2-acyl-sn-glycero-3-phosphoethanolamine + H2O <=> 1-(1-Alkenyl)-sn-glycero-3-phosphoethanolamine + Carboxylate (R07379, EC 3.1.1.4). Catalysed by secretory phospholipase A2: PLA2G12A, PLA2G10, PLA2G1B, PLA2G3, PLA2G12B, 141969246, 141969361, 141969402, 141971013; phospholipase B1, membrane-associated: PLB1; calcium-independent phospholipase A2: PLA2G6.
1-(1-Alkenyl)-sn-glycero-3-phosphoethanolamine <=> 1-(1-Alkenyl)-sn-glycerol. 1-(1-Alkenyl)-sn-glycero-3-phosphoethanolamine + H2O <=> 1-(1-Alkenyl)-sn-glycerol + Ethanolamine phosphate (R07380, EC 3.1.4.-). Catalysed by ectonucleotide pyrophosphatase/phosphodiesterase family member 6: ENPP6 (141959809).
1-(1-Alkenyl)-sn-glycero-3-phosphoethanolamine <=> 1-(1-Alkenyl)-sn-glycero-3-phosphate. 1-(1-Alkenyl)-sn-glycero-3-phosphoethanolamine + H2O <=> 1-(1-Alkenyl)-sn-glycero-3-phosphate + Ethanolamine (R07388, EC 3.1.4.39). Catalysed by ectonucleotide pyrophosphatase/phosphodiesterase family member 2: ENPP2 (141956781); lysophospholipase D: GDPD1 (141968383).
4-Fluoromuconolactone <=> 2-Maleylacetate. 4-Fluoromuconolactone + H2O <=> 2-Maleylacetate + Hydrofluoric acid (R08121, EC 3.1.1.45). Catalysed by carboxymethylenebutenolidase: 141956674, CMBL.
9-cis-Retinal <=> 9-cis-Retinoic acid. 9-cis-Retinal + Oxygen + H2O <=> 9-cis-Retinoic acid + Hydrogen peroxide (R08384, EC 1.2.3.1). Catalysed by aldehyde oxidase: AOX1.
9-cis-Retinal <=> 9-cis-Retinoic acid. 9-cis-Retinal + NAD+ + H2O <=> 9-cis-Retinoic acid + NADH + H+ (R08385, EC 1.2.1.36). Catalysed by retinal dehydrogenase: ALDH1A3, ALDH1A2, ALDH1A1.
N-Acetyl-D-galactosamine <=> N-Acetyl-alpha-D-galactosamine 1-phosphate. N-Acetyl-D-galactosamine + ATP <=> N-Acetyl-alpha-D-galactosamine 1-phosphate + ADP (R08967, EC 2.7.1.157). Catalysed by N-acetylgalactosamine kinase: GALK2 (141965463).
Links Long-chain acyl-CoA and CoA. Long-chain acyl-CoA + H2O <=> Long-chain fatty acid + CoA (R09450, EC 3.1.2.2). Catalysed by acyl-coenzyme A thioesterase 7: ACOT7; acyl-coenzyme A thioesterase MBLAC2: MBLAC2 (141973681).
Phosphatidylinositol-3,4,5-trisphosphate <=> 1-Phosphatidyl-1D-myo-inositol 3,4-bisphosphate. Phosphatidylinositol-3,4,5-trisphosphate + H2O <=> 1-Phosphatidyl-1D-myo-inositol 3,4-bisphosphate + Orthophosphate (R09827, EC 3.1.3.36, 3.1.3.86). Catalysed by inositol polyphosphate 5-phosphatase INPP5B/F: OCRL, INPP5B; phosphatidylinositol-3,4,5-trisphosphate 5-phosphatase 1: INPP5D (141962972); phosphatidylinositol-3,4,5-trisphosphate 5-phosphatase 2: 141964450, INPPL1 (141966570); inositol polyphosphate 5-phosphatase INPP5E: INPP5E; synaptojanin: SYNJ2, SYNJ1.
Leukotriene C4 <=> Leukotriene D4. Leukotriene C4 + H2O <=> Leukotriene D4 + L-Glutamate (R09875, EC 3.4.19.14). Catalysed by gamma-glutamyltranspeptidase / glutathione hydrolase / leukotriene-C4 hydrolase: GGT1, GGT5.
2,3-Epoxymenaquinone <=> Menaquinol. 2,3-Epoxymenaquinone + Gla protein + H2O <=> Menaquinol + Gla protein precursor + CO2 + Oxygen (R09991, EC 4.1.1.90). Catalysed by vitamin K-dependent gamma-carboxylase: GGCX.
2,3-Epoxymenaquinone <=> Menaquinone. 2,3-Epoxymenaquinone + Dithiothreitol <=> Menaquinone + Oxidized dithiothreitol + H2O (R09992, EC 1.17.4.4). Catalysed by vitamin-K-epoxide reductase (warfarin-sensitive): VKORC1L1.
N-Acetylaspartylglutamylglutamate <=> N-Acetylaspartylglutamate. N-Acetylaspartylglutamylglutamate + H2O <=> N-Acetylaspartylglutamate + L-Glutamate (R10688, EC 3.4.17.21). Catalysed by glutamate carboxypeptidase II (folate hydrolase 1): 141973708.
N-Acetylaspartylglutamate <=> N-Acetyl-L-aspartate. N-Acetylaspartylglutamate + H2O <=> N-Acetyl-L-aspartate + L-Glutamate (R10687, EC 3.4.17.21). Catalysed by glutamate carboxypeptidase II (folate hydrolase 1): 141973708.
Very-long-chain (3R)-3-hydroxyacyl-CoA <=> Very-long-chain 3-oxoacyl-CoA. Very-long-chain (3R)-3-hydroxyacyl-CoA + NADP+ <=> Very-long-chain 3-oxoacyl-CoA + NADPH + H+ (R10826, EC 1.1.1.330). Catalysed by 17beta-estradiol 17-dehydrogenase / very-long-chain 3-oxoacyl-CoA reductase: HSD17B12.
Very-long-chain (3R)-3-hydroxyacyl-CoA <=> Very-long-chain trans-2,3-dehydroacyl-CoA. Very-long-chain (3R)-3-hydroxyacyl-CoA <=> Very-long-chain trans-2,3-dehydroacyl-CoA + H2O (R10827, EC 4.2.1.134). Catalysed by very-long-chain (3R)-3-hydroxyacyl-CoA dehydratase: HACD1 (141957918), HACD2 (141962319), HACD3 (141965542), HACD4 (141973847).
1-Phosphatidyl-1D-myo-inositol 3,5-bisphosphate <=> 1-Phosphatidyl-1D-myo-inositol 5-phosphate. 1-Phosphatidyl-1D-myo-inositol 3,5-bisphosphate + H2O <=> 1-Phosphatidyl-1D-myo-inositol 5-phosphate + Orthophosphate (R10928, EC 3.1.3.95). Catalysed by myotubularin: MTM1; myotubularin-related protein 1/2: MTMR1 (141964817), MTMR2 (141965362); myotubularin-related protein 3/4: MTMR3 (141967495), MTMR4 (141968174); myotubularin-related protein 14: MTMR14 (141964011).
1-Phosphatidyl-1D-myo-inositol 5-phosphate <=> 1-Phosphatidyl-D-myo-inositol 4,5-bisphosphate. ATP + 1-Phosphatidyl-1D-myo-inositol 5-phosphate <=> ADP + 1-Phosphatidyl-D-myo-inositol 4,5-bisphosphate (R05803, EC 2.7.1.149). Catalysed by 1-phosphatidylinositol-5-phosphate 4-kinase: PIP4K2A (141957900), PIP4K2B (141970078), PIP4K2C (141971920).
(S)-2-Aminobutanoate <=> 2-Oxobutanoate. (S)-2-Aminobutanoate + 2-Oxoglutarate <=> 2-Oxobutanoate + L-Glutamate (R10991, EC 2.6.1.42). Catalysed by branched-chain amino acid aminotransferase: BCAT1.
(S)-2-Aminobutanoate <=> 2-Oxobutanoate. L-Alanine + 2-Oxobutanoate <=> Pyruvate + (S)-2-Aminobutanoate (R10992, EC 2.6.1.44). Catalysed by alanine-glyoxylate transaminase / (R)-3-amino-2-methylpropionate-pyruvate transaminase: AGXT2.
(S)-2-Aminobutanoate <=> gamma-L-Glutamyl-L-2-aminobutyrate. ATP + L-Glutamate + (S)-2-Aminobutanoate <=> ADP + Orthophosphate + gamma-L-Glutamyl-L-2-aminobutyrate (R10993, EC 6.3.2.2). Catalysed by glutamate---cysteine ligase catalytic subunit: GCLC; glutamate---cysteine ligase regulatory subunit: GCLM.
gamma-L-Glutamyl-L-2-aminobutyrate <=> Ophthalmate. ATP + gamma-L-Glutamyl-L-2-aminobutyrate + Glycine <=> ADP + Orthophosphate + Ophthalmate (R10994, EC 6.3.2.3). Catalysed by glutathione synthase: GSS.
1-Phosphatidyl-1D-myo-inositol 3,5-bisphosphate <=> 1-Phosphatidyl-1D-myo-inositol 3-phosphate. 1-Phosphatidyl-1D-myo-inositol 3,5-bisphosphate + H2O <=> 1-Phosphatidyl-1D-myo-inositol 3-phosphate + Orthophosphate (R12124, EC 3.1.3.-). Catalysed by phosphatidylinositol 3,5-bisphosphate 5-phosphatase: FIG4 (141956109).
Polyprenol <=> Dolichol. Dolichol + NADP+ <=> Polyprenol + NADPH + H+ (R12299, EC 1.3.1.94). Catalysed by 3-oxo-5-alpha-steroid 4-dehydrogenase 3 / polyprenol reductase: SRD5A3.
Dolichol <=> Dolichyl phosphate. CTP + Dolichol <=> CDP + Dolichyl phosphate (R01018, EC 2.7.1.108). Catalysed by dolichol kinase: DOLK (141968801).
Dolichal <=> ditrans,polycis-Polyprenal. Dolichal + NADP+ <=> ditrans,polycis-Polyprenal + NADPH + H+ (R13444, EC 1.3.1.94). Catalysed by 3-oxo-5-alpha-steroid 4-dehydrogenase 3 / polyprenol reductase: SRD5A3.
C22972 <=> C22966 + Hexadecanoic acid. C22972 + H2O <=> C22966 + Hexadecanoic acid (R12687, EC 3.-.-.-). Catalysed by GPI inositol-deacylase: PGAP1.
C22966 <=> C22967. C22966 + H2O <=> C22967 + Unsaturated fatty acid (R13395, EC 3.1.1.-). Catalysed by post-GPI attachment to proteins factor 3: PGAP3.
Globo-H <=> Globo-A. Globo-H + UDP-N-acetyl-D-galactosamine <=> Globo-A + UDP (R13171, EC 2.4.1.40). Catalysed by histo-blood group ABO system transferase: 141970549.
Globo-H <=> Globo-B. Globo-H + UDP-D-galactose <=> Globo-B + UDP (R13172, EC 2.4.1.37). Catalysed by histo-blood group ABO system transferase: 141970549.
(GlcN)1 (Man)3 (EtN)2 (P)2 (protein)1 (Ino-P)1 <=> (GalNAc)1 (GlcN)1 (Man)3 (EtN)2 (P)2 (protein)1 (Ino-P)1. UDP-N-acetyl-D-galactosamine + G13046 <=> UDP + G13350 (R13390). Catalysed by post-GPI attachment to proteins factor 4: PGAP4 (141973868).
Acyl-[acyl-carrier protein] + Malonyl-[acyl-carrier protein] <=> 3-Oxoacyl-[acyl-carrier protein] + CO2 + Acyl-carrier protein (R02768, EC 2.3.1.179). Catalysed by 3-oxoacyl-[acyl-carrier-protein] synthase II: OXSM.

[Other genes on the map]
UQCRC2 (141966584): ubiquinol-cytochrome c reductase core subunit 2 [K00415]
UQCRH (141960587): ubiquinol-cytochrome c reductase subunit 6 [K00416]
UQCRQ (141964921): ubiquinol-cytochrome c reductase subunit 8 [K00418]
UQCR10 (141967324): ubiquinol-cytochrome c reductase subunit 9 [K00419]
SCD5 (141960120): stearoyl-CoA desaturase (Delta-9 desaturase) [K00507; EC 1.14.19.1]
ST6GAL2 (141961967): beta-galactoside alpha-2,6-sialyltransferase (sialyltransferase 2) [K00779; EC 2.4.3.1]
ATP4B (141972640): H+/K+-exchanging ATPase subunit beta [K01543; EC 7.2.2.19]
ATP12A (141970571): non-gastric H+/K+-exchanging ATPase [K01544; EC 7.2.2.19]
GLCE (141965570): heparosan-N-sulfate-glucuronate 5-epimerase [K01793; EC 5.1.3.17]
ATP5PB (141969626): F-type H+-transporting ATPase subunit b [K02127]
ATP5MC3 (141962777): F-type H+-transporting ATPase subunit c [K02128]
ATP5ME (141973171): F-type H+-transporting ATPase subunit e [K02129]
ATP5MF (141966734): F-type H+-transporting ATPase subunit f [K02130]
ATP5F1A (141973599): F-type H+-transporting ATPase subunit alpha [K02132]
ATP5F1D (141970884): F-type H+-transporting ATPase subunit delta [K02134]
ATP5F1E (141966912): F-type H+-transporting ATPase subunit epsilon [K02135]
ATP5F1C (141959438): F-type H+-transporting ATPase subunit gamma [K02136]
ATP5PO (141959417): F-type H+-transporting ATPase subunit O [K02137]
ATP5PD (141967663): F-type H+-transporting ATPase subunit d [K02138]
ATP5MG (141970715): F-type H+-transporting ATPase subunit g [K02140]
ATP6V1H (141957453): V-type H+-transporting ATPase subunit H [K02144]
ATP6V1A (141956343): V-type H+-transporting ATPase subunit A [K02145; EC 7.1.2.2]
141971572: V-type H+-transporting ATPase subunit A [K02145; EC 7.1.2.2]
ATP6V0D2 (141956818): V-type H+-transporting ATPase subunit d [K02146]
ATP6V0D1 (141963782): V-type H+-transporting ATPase subunit d [K02146]
ATP6V1B1 (141959869): V-type H+-transporting ATPase subunit B [K02147]
ATP6V1B2 (141971290): V-type H+-transporting ATPase subunit B [K02147]
ATP6V1C2 (141955935): V-type H+-transporting ATPase subunit C [K02148]
ATP6V1C1 (141957315): V-type H+-transporting ATPase subunit C [K02148]
ATP6V1D (141962111): V-type H+-transporting ATPase subunit D [K02149]
ATP6V1E1 (141958490): V-type H+-transporting ATPase subunit E [K02150]
ATP6V1G3 (141961362): V-type H+-transporting ATPase subunit G [K02152]
ATP6V1G1 (141968631): V-type H+-transporting ATPase subunit G [K02152]
141961033: V-type H+-transporting ATPase subunit e [K02153]
ATP6V0E1 (141964917): V-type H+-transporting ATPase subunit e [K02153]
ATP6V0A4 (141958935): V-type H+-transporting ATPase subunit a [K02154]
TCIRG1 (141966036): V-type H+-transporting ATPase subunit a [K02154]
ATP6V0A2 (141967237): V-type H+-transporting ATPase subunit a [K02154]
ATP6V0A1 (141970194): V-type H+-transporting ATPase subunit a [K02154]
ATP6V0C (141966583): V-type H+-transporting ATPase 16kDa proteolipid subunit [K02155]
COX17 (141970857): cytochrome c oxidase assembly protein subunit 17 [K02260]
COX4I1 (141963663): cytochrome c oxidase subunit 4 [K02263]
COX5A (141965687): cytochrome c oxidase subunit 5a [K02264]
COX5B (141971291): cytochrome c oxidase subunit 5b [K02265]
COX6A1 (141967408): cytochrome c oxidase subunit 6a [K02266]
COX6B1 (141972483): cytochrome c oxidase subunit 6b [K02267]
COX6C (141957330): cytochrome c oxidase subunit 6c [K02268]
COX7A2 (141956019): cytochrome c oxidase subunit 7a [K02270]
COX7A2L (141956457): cytochrome c oxidase subunit 7a [K02270]
COX7B (141964542): cytochrome c oxidase subunit 7b [K02271]
COX7C (141973702): cytochrome c oxidase subunit 7c [K02272]
NDST2 (141960924): heparan sulfate N-deacetylase/N-sulfotransferase NDST2 [K02577; EC 3.5.1.-, 2.8.2.8]
141960198: heparan sulfate N-deacetylase/N-sulfotransferase NDST3 [K02578; EC 3.5.1.-, 2.8.2.8]
ATP6V0B (141960619): V-type H+-transporting ATPase 21kDa proteolipid subunit [K03661]
NDUFS4 (141973854): NADH dehydrogenase (ubiquinone) Fe-S protein 4 [K03937]
NDUFS5 (141969921): NADH dehydrogenase (ubiquinone) Fe-S protein 5 [K03938]
NDUFS6 (141956929): NADH dehydrogenase (ubiquinone) Fe-S protein 6 [K03939]
NDUFV3 (141959894): NADH dehydrogenase (ubiquinone) flavoprotein 3 [K03944]
NDUFA5 (141959328): NADH dehydrogenase (ubiquinone) 1 alpha subcomplex subunit 5 [K03949]
NDUFA8 (141968796): NADH dehydrogenase (ubiquinone) 1 alpha subcomplex subunit 8 [K03952]
NDUFA9 (141958867): NADH dehydrogenase (ubiquinone) 1 alpha subcomplex subunit 9 [K03953]
NDUFA10 (141962356): NADH dehydrogenase (ubiquinone) 1 alpha subcomplex subunit 10 [K03954]
NDUFB2 (141958944): NADH dehydrogenase (ubiquinone) 1 beta subcomplex subunit 2 [K03958]
NDUFB3 (141962768): NADH dehydrogenase (ubiquinone) 1 beta subcomplex subunit 3 [K03959]
NDUFB5 (141963214): NADH dehydrogenase (ubiquinone) 1 beta subcomplex subunit 5 [K03961]
NDUFB8 (141961435): NADH dehydrogenase (ubiquinone) 1 beta subcomplex subunit 8 [K03964]
NDUFB9 (141957276): NADH dehydrogenase (ubiquinone) 1 beta subcomplex subunit 9 [K03965]
NDUFB10 (141966512): NADH dehydrogenase (ubiquinone) 1 beta subcomplex subunit 10 [K03966]
GPAA1 (141956744): GPI-anchor transamidase subunit GAA1 [K05289]
PIGK (141960637): GPI-anchor transamidase subunit K [K05290]
PIGS (141968224): GPI-anchor transamidase subunit S [K05291]
PIGT (141967059): GPI-anchor transamidase subunit T [K05292]
PIGU (141966843): GPI-anchor transamidase subunit U [K05293]
CYCS (141957094): cytochrome c [K08738]
CHST8 (141963760): carbohydrate 4-sulfotransferase 8 [K09672; EC 2.8.2.-]
B3GAT2 (141956007): galactosylgalactosylxylosylprotein 3-beta-glucuronosyltransferase 2 [K10157; EC 2.4.1.135]
NDUFA12 (141959181): NADH dehydrogenase (ubiquinone) 1 alpha subcomplex subunit 12 [K11352]
NDUFA13 (141971051): NADH dehydrogenase (ubiquinone) 1 alpha subcomplex subunit 13 [K11353]
PFKFB2 (141969688): 6-phosphofructo-2-kinase / fructose-2,6-biphosphatase 2 [K19029; EC 2.7.1.105, 3.1.3.46]
141964115: 6-phosphofructo-2-kinase / fructose-2,6-biphosphatase 4 [K19030; EC 2.7.1.105, 3.1.3.46]

Name of this pathway: Metabolic pathways - Athene noctua (little owl)
KEGG pathway anoc01100

[Modules complete in this genome]
GABA (gamma-Aminobutyrate) shunt (M00027)
Thyroid hormone biosynthesis, tyrosine => triiodothyronine/thyroxine (M00043)
C10-C20 isoprenoid biosynthesis, non-plant eukaryotes (M00367)
Ubiquinone biosynthesis, eukaryotes, 4-hydroxybenzoate + polyprenyl-PP => ubiquinone (M00128)
Adenine ribonucleotide biosynthesis, IMP => ADP,ATP (M00049)
Pyrimidine ribonucleotide biosynthesis, UMP => UDP/UTP,CDP/CTP (M00052)
Inositol phosphate metabolism, PI=> PIP2 => Ins(1,4,5)P3 => Ins(1,3,4,5)P4 (M00130)
Inositol phosphate metabolism, Ins(1,3,4)P3 => phytate (M00132)
Polyamine biosynthesis, arginine => ornithine => putrescine (M00134)
Lysine degradation, lysine => saccharopine => acetoacetyl-CoA (M00032)
Deoxyribonucleotide biosynthesis, ADP/GDP/CDP/UDP => dATP/dGTP/dCTP/dUTP (M00053)
Leucine degradation, leucine => acetoacetate + acetyl-CoA (M00036)
beta-Oxidation, acyl-CoA synthesis (M00086)
Lactosylceramide biosynthesis (M00066)
Glycosaminoglycan biosynthesis, chondroitin sulfate backbone (M00058)
Glycosaminoglycan biosynthesis, heparan sulfate backbone (M00059)
Melatonin biosynthesis, animals, tryptophan => serotonin => melatonin (M00037)
Tryptophan metabolism, tryptophan => kynurenine => 2-aminomuconate (M00038)
Creatine pathway (M00047)
NADH dehydrogenase (ubiquinone) Fe-S protein/flavoprotein complex, mitochondria (M00143)
Citrate cycle, first carbon oxidation, oxaloacetate => 2-oxoglutarate (M00010)
Citrate cycle, second carbon oxidation, 2-oxoglutarate => oxaloacetate (M00011)
Glycolysis, core module involving three-carbon compounds (M00002)
Gluconeogenesis, oxaloacetate => fructose-6P (M00003)
PRPP biosynthesis, ribose-5P => PRPP (M00005)
Pentose phosphate pathway, oxidative phase, glucose-6P => ribulose-5P (M00006)
Glycolysis (Embden-Meyerhof pathway), glucose => pyruvate (M00001)
Glutathione biosynthesis, glutamate => glutathione (M00118)
Pentose phosphate pathway, non-oxidative phase, fructose-6P => ribose-5P (M00007)
Proline biosynthesis, glutamate => proline (M00015)
Acylglycerol degradation (M00098)
Sphingosine biosynthesis (M00099)
Sphingosine degradation (M00100)
UDP-Glc biosynthesis, Glc => UDP-Glc (M00549)
Betaine biosynthesis, choline => betaine (M00555)
Sulfoglycolipids biosynthesis, ceramide/1-alkyl-2-acylglycerol => sulfatide/seminolipid (M00067)
Glycosphingolipid biosynthesis, ganglio series, LacCer => GT3 (M00069)
Glycosphingolipid biosynthesis, lacto-series, LacCer => Lc4Cer (M00070)
Glycosphingolipid biosynthesis, neolacto-series, LacCer => nLc4Cer (M00071)
N-glycosylation by oligosaccharyltransferase (M00072)
N-glycan biosynthesis, complex type (M00075)
Heparan sulfate degradation (M00078)
Keratan sulfate degradation (M00079)
Fatty acid biosynthesis, initiation (M00082)
Fatty acid biosynthesis, elongation (M00083)
Pyruvate oxidation, pyruvate => acetyl-CoA (M00307)
Fatty acid elongation in mitochondria (M00085)
beta-Oxidation (M00087)
Triacylglycerol biosynthesis (M00089)
Phosphatidylcholine (PC) biosynthesis, choline => PC (M00090)
Phosphatidylethanolamine (PE) biosynthesis, ethanolamine => PE (M00092)
Ceramide biosynthesis (M00094)
Heme biosynthesis, animals and fungi, glycine => heme (M00868)
Glycogen degradation, glycogen => glucose-6P (M00855)
Glycogen biosynthesis, glucose-1P => glycogen/starch (M00854)
Lipoic acid biosynthesis, eukaryotes, octanoyl-ACP => dihydrolipoyl-H (M00882)
Lipoic acid biosynthesis, animals and bacteria, octanoyl-ACP => dihydrolipoyl-H => dihydrolipoyl-E2 (M00883)
UDP-GlcNAc biosynthesis, eukaryotes, Fru-6P => UDP-GlcNAc (M00892)
beta-Oxidation, peroxisome, tri/dihydroxycholestanoyl-CoA => choloyl/chenodeoxycholoyl-CoA (M00862)
Pyrimidine deoxyribonucleotide biosynthesis, UDP => dTTP (M00938)
Proline metabolism (M00972)
CMP-Neu5Ac/Neu5Gc biosynthesis, animals, UDP-GlcNAc => CMP-Neu5Ac => CMP-Neu5Gc (M00955)
Betaine metabolism, animals, betaine => glycine (M00974)
GDP-L-Fuc biosynthesis, GDP-Man => GDP-L-Fuc (M01016)
GPI-anchor remodeling (M00983)
UDP-GlcNAc biosynthesis, GlcNAc => UDP-GlcNAc (M01003)
GDP-Man biosynthesis, Man => GDP-Man (M01015)
GDP-Man biosynthesis, Fru-6P => GDP-Man (M01000)
C19-Steroid hormone biosynthesis, pregnenolone => testosterone => dihydrotestosterone (M00976)
